Quinone Biosynthesis in Saccharomyces cerevisiae S288C
Subsystem of iaz_sbml3 (SystemsBioinformatics/cbmpy), a genome-scale metabolic model of Saccharomyces cerevisiae S288C. It holds 9 reactions and 9 genes.
The model file names no subsystems; reactions are grouped by the subsystem or pathway that their identifiers have in BiGG, VMH, KEGG or MetaCyc, so a group may be only a fragment of its pathway.

reaction | equation | compartment | EC | gene rule | PMID
3DH5HPBMTm: S adenosyl L methionine3 hexaprenyl 4 5 dihydroxylate O methyltransferase mitochondrial | 3 Hexaprenyl 4 5 dihydroxybenzoate + S Adenosyl L methionine => 3 Hexaprenyl 4 hydroxy 5 methoxybenzoate + S Adenosyl L homocysteine + H | mitochondria | 2.1.1.114 | COQ3 [YOL096C] and COQ4 [YDR204W] and COQ5 [YML110C] and COQ6 [YGR255C] and CAT5 [YOR125C] and COQ8 [YGL119W] and COQ9 [YLR201C] | -
3HPH5MBDCm: 3 Hexaprenyl 4 hydroxy 5 methoxybenzoate decarboxylase mitochondrial | 3 Hexaprenyl 4 hydroxy 5 methoxybenzoate => 2 Hexaprenyl 6 methoxyphenol + CO2 | mitochondria | 4.1.1 | - | -
2HP6MPMOm: 2 Hexaprenyl 6 methoxyphenol monooxygenase mitochondrial | 2 Hexaprenyl 6 methoxyphenol + O2 => 2 Hexaprenyl 6 methoxy 1 4 benzoquinone + H2O | mitochondria | - | COQ3 [YOL096C] and COQ4 [YDR204W] and COQ5 [YML110C] and COQ6 [YGR255C] and CAT5 [YOR125C] and COQ8 [YGL119W] and COQ9 [YLR201C] | -
2HPMBQMTm: 2 hexaprenyl 6 methoxy 1 4 benzoquinone methyltransferase mitochondrial | 2 Hexaprenyl 6 methoxy 1 4 benzoquinone + S Adenosyl L methionine => 2 hexaprenyl 3 methyl 6 methoxy 1 4 benzoquinone + S Adenosyl L homocysteine + H | mitochondria | - | COQ3 [YOL096C] and COQ4 [YDR204W] and COQ5 [YML110C] and COQ6 [YGR255C] and CAT5 [YOR125C] and COQ8 [YGL119W] and COQ9 [YLR201C] | -
2HPMMBQMOm: 2 hexaprenyl 3 methyl 6 methoxy 1 4 benzoquinone monooxygenase mitochondrial | 2 hexaprenyl 3 methyl 6 methoxy 1 4 benzoquinone + 0.5 O2 => 2 hexaprenyl 3 methyl 5 hydroxy 6 methoxy 1 4 benzoquinone | mitochondria | - | COQ3 [YOL096C] and COQ4 [YDR204W] and COQ5 [YML110C] and COQ6 [YGR255C] and CAT5 [YOR125C] and COQ8 [YGL119W] and COQ9 [YLR201C] | -
2HMHMBQMTm: 2 hexaprenyl 3 methyl 5 hydroxy 6 methoxy 1 4 benzoquinone methyltransferase mitochondrial | 2 hexaprenyl 3 methyl 5 hydroxy 6 methoxy 1 4 benzoquinone + S Adenosyl L methionine => S Adenosyl L homocysteine + H + Ubiquinone 6 | mitochondria | - | COQ3 [YOL096C] and COQ4 [YDR204W] and COQ5 [YML110C] and COQ6 [YGR255C] and CAT5 [YOR125C] and COQ8 [YGL119W] and COQ9 [YLR201C] | -
PPTTm: trans pentaprenyltranstransferase mitochondrial | Isopentenyl diphosphate + all trans Pentaprenyl diphosphate => all trans Hexaprenyl diphosphate + Diphosphate | mitochondria | 2.5.1.- | COQ1 [YBR003W] | -
HBZOPT6m: Hydroxybenzoate octaprenyltransferase mitochondrial | 4 Hydroxybenzoate + all trans Hexaprenyl diphosphate => 3 Hexaprenyl 4 hydroxybenzoate + Diphosphate | mitochondria | 2.5.1.39 | COQ2 [YNR041C] | -
3OPHB5Hm: 3 Hexaprenyl 4 5 dihydroxybenzoate hydroxylase mitochondrial | 3 Hexaprenyl 4 hydroxybenzoate + 0.5 O2 => 3 Hexaprenyl 4 5 dihydroxybenzoate | cytosol | - | - | -

Genes: COQ3, COQ4, COQ5, COQ6, CAT5, COQ8, COQ9, COQ2, COQ1